One subsystem of . (ModelSEED/MicrobiomeNotebooks), a genome-scale metabolic model of an organism or community that the file does not name: 45 reactions and 39 genes.
The model file names no subsystems; reactions are grouped by the subsystem or pathway that their identifiers have in BiGG, VMH, KEGG or MetaCyc, so a group may be only a fragment of its pathway.

1. ATP:CMP phosphotransferase, EC 2.7.4.14, 2.7.4.25
   ATP + CMP + H+ <-> ADP + CDP  (cytosol)
   Genes: KBDCAC_06595 or KBDCAC_08480 or KBDCAC_09330 or KBDCAC_11230 or KBDCAC_13310 or KBDCAC_13670 or KBDCAC_15795

2. ATP:dCMP phosphotransferase, EC 2.7.4.14, 2.7.4.25
   ATP + H+ + dCMP <-> ADP + dCDP  (cytosol)
   Genes: KBDCAC_06595 or KBDCAC_08480 or KBDCAC_09330 or KBDCAC_11230 or KBDCAC_13310 or KBDCAC_13670 or KBDCAC_15795

3. dCTP:cytidine 5'-phosphotransferase, EC 2.7.1.48
   dCTP + Cytidine <-> CMP + H+ + dCDP  (cytosol)
   Genes: KBDCAC_07500

4. dCTP:uridine 5'-phosphotransferase, EC 2.7.1.48
   Uridine + dCTP <-> H+ + UMP + dCDP  (cytosol)
   Genes: KBDCAC_07500

5. dATP:uridine 5'-phosphotransferase, EC 2.7.1.48
   dATP + Uridine <-> H+ + UMP + dADP  (cytosol)
   Genes: KBDCAC_07500

6. Uridine 5'-monophosphate phosphohydrolase, EC 3.1.3.5
   H2O + UMP -> Phosphate + Uridine  (cytosol)
   Genes: KBDCAC_06200 or KBDCAC_14300

7. dTTP:uridine 5'-phosphotransferase, EC 2.7.1.48
   Uridine + TTP -> H+ + UMP + dTDP  (cytosol)
   Genes: KBDCAC_07500

8. dGTP:uridine 5'-phosphotransferase, EC 2.7.1.48
   dGTP + Uridine <-> H+ + UMP + dGDP  (cytosol)
   Genes: KBDCAC_07500

9. ATP:UMP phosphotransferase, EC 2.7.4.14, 2.7.4.22, 2.7.4.4
   ATP + H+ + UMP <-> ADP + UDP  (cytosol)
   Genes: KBDCAC_09005

10. dUTP:uridine 5'-phosphotransferase, EC 2.7.1.48
   Uridine + dUTP <-> H+ + UMP + dUDP  (cytosol)
   Genes: KBDCAC_07500

11. dUTP:cytidine 5'-phosphotransferase, EC 2.7.1.48
   dUTP + Cytidine <-> CMP + H+ + dUDP  (cytosol)
   Genes: KBDCAC_07500

12. dGTP:cytidine 5'-phosphotransferase, EC 2.7.1.48
   dGTP + Cytidine <-> CMP + H+ + dGDP  (cytosol)
   Genes: KBDCAC_07500

13. ATP:dTDP phosphotransferase, EC 2.7.4.6
   ATP + dTDP -> ADP + TTP  (cytosol)

14. dTTP:cytidine 5'-phosphotransferase, EC 2.7.1.48
   TTP + Cytidine -> CMP + H+ + dTDP  (cytosol)
   Genes: KBDCAC_07500

15. UTP:uridine 5'-phosphotransferase, EC 2.7.1.48
   UTP + Uridine -> UDP + H+ + UMP  (cytosol)
   Genes: KBDCAC_07500

16. Uridine:phosphate alpha-D-ribosyltransferase, EC 2.4.2.2, 2.4.2.3
   Phosphate + Uridine <-> Uracil + Ribose 1-phosphate  (cytosol)
   Genes: KBDCAC_06005

17. UMP:diphosphate phospho-alpha-D-ribosyltransferase, EC 2.4.2.9
   Uracil + PRPP -> PPi + H+ + UMP  (cytosol)
   Genes: KBDCAC_07730

18. deoxyuridine:orthophosphate 2-deoxy-D-ribosyltransferase, EC 2.4.2.1, 2.4.2.23, 2.4.2.3
   Phosphate + Deoxyuridine <-> Uracil + deoxyribose-1-phosphate  (cytosol)
   Genes: KBDCAC_07680 or KBDCAC_10540

19. dATP:cytidine 5'-phosphotransferase, EC 2.7.1.48
   dATP + Cytidine <-> CMP + H+ + dADP  (cytosol)
   Genes: KBDCAC_07500

20. 2'-Deoxycytidine 5'-monophosphate phosphohydrolase, EC 3.1.3.-, 3.1.3.5
   H2O + dCMP -> Phosphate + Deoxycytidine  (cytosol)
   Genes: KBDCAC_06200 or KBDCAC_14300

21. Deoxycytidine aminohydrolase, EC 3.5.4.14, 3.5.4.5
   H2O + H+ + Deoxycytidine -> NH3 + Deoxyuridine  (cytosol)
   Genes: KBDCAC_02150 or KBDCAC_10745 or KBDCAC_13435

22. dCMP aminohydrolase, EC 3.5.4.12
   H2O + H+ + dCMP -> NH3 + dUMP  (cytosol)
   Genes: KBDCAC_02150

23. 5,10-methylenetetrahydrofolate,NADPH:dUMP C-methyltransferase, EC 2.1.1.148
   5-10-Methylenetetrahydrofolate + dUMP + FADH2 <-> FAD + H+ + Tetrahydrofolate + dTMP  (cytosol)
   Genes: KBDCAC_17070

24. RXN-8850, EC 2.1.1.148
   NADPH + H+ + 5-10-Methylenetetrahydrofolate + dUMP <-> NADP + Tetrahydrofolate + dTMP  (cytosol)
   Genes: KBDCAC_17070

25. Thymidylate 5'-phosphohydrolase, EC 3.1.3.35, 3.1.3.5
   H2O + dTMP -> Phosphate + Thymidine  (cytosol)
   Genes: KBDCAC_06200 or KBDCAC_14300

26. ATP:dTMP phosphotransferase, EC 2.7.4.12, 2.7.4.13, 2.7.4.9
   ATP + H+ + dTMP -> ADP + dTDP  (cytosol)

27. 2'-Deoxyuridine 5'-monophosphate phosphohydrolase, EC 3.1.3.5
   H2O + dUMP -> Phosphate + Deoxyuridine  (cytosol)
   Genes: KBDCAC_06200 or KBDCAC_14300

28. (S)-Dihydroorotate amidohydrolase, EC 3.5.2.3
   H2O + S-Dihydroorotate <-> H+ + N-Carbamoyl-L-aspartate  (cytosol)
   Genes: KBDCAC_15375

29. Cytidine-5'-monophosphate phosphohydrolase, EC 3.1.3.5, 3.1.3.91
   H2O + CMP -> Phosphate + Cytidine  (cytosol)
   Genes: KBDCAC_06200 or KBDCAC_14300

30. Cytidine aminohydrolase, EC 3.5.4.5
   H2O + H+ + Cytidine -> NH3 + Uridine  (cytosol)
   Genes: KBDCAC_02150 or KBDCAC_10745 or KBDCAC_13435

31. P1,P4-bis(5'-uridyl)-tetraphosphate uridylohydrolase, EC 3.6.1.17
   H2O + UppppU -> UTP + H+ + UMP  (cytosol)
   Genes: KBDCAC_00710

32. Uridine triphosphate pyrophosphohydrolase, EC 3.6.1.19, 3.6.1.8
   H2O + UTP -> PPi + 2 H+ + UMP  (cytosol)
   Genes: KBDCAC_01355

33. UTP:L-glutamine amido-ligase (ADP-forming), EC 6.3.4.2
   H2O + ATP + L-Glutamine + UTP -> ADP + Phosphate + L-Glutamate + CTP + 2 H+  (cytosol)
   Genes: KBDCAC_11180

34. 2'-Deoxyuridine 5'-triphosphate:oxydized-thioredoxin 2'-oxidoreductase, EC 1.17.4.2
   CTP + trdrd -> H2O + dCTP + trdox  (cytosol)
   Genes: KBDCAC_05735 or KBDCAC_05760

35. NADPH:oxidized-thioredoxin oxidoreductase, EC 1.6.4.5, 1.8.1.9
   NADPH + H+ + trdox <-> NADP + trdrd  (cytosol)
   Genes: KBDCAC_03785 or KBDCAC_14000

36. 2'-Deoxyuridine 5'-triphosphate:oxydized-thioredoxin 2'-oxidoreductase, EC 1.17.4.2
   UTP + trdrd -> H2O + dUTP + trdox  (cytosol)
   Genes: KBDCAC_05735 or KBDCAC_05760

37. dUTP nucleotidohydrolase, EC 3.6.1.19, 3.6.1.23
   H2O + dUTP -> PPi + 2 H+ + dUMP  (cytosol)
   Genes: KBDCAC_05745 or KBDCAC_17075

38. CTP diphosphohydrolase (diphosphate-forming), EC 3.6.1.-, 3.6.1.65, 3.6.1.8
   H2O + CTP -> PPi + CMP + 2 H+  (cytosol)
   Genes: KBDCAC_01355

39. UTP:ammonia ligase(ADP-forming), EC 6.3.4.2
   ATP + NH3 + UTP -> ADP + Phosphate + CTP + 2 H+  (cytosol)
   Genes: KBDCAC_11180

40. hydrogen-carbonate:L-glutamine amido-ligase (ADP-forming, carbamate-phosphorylating), EC 6.3.5.5
   H2O + 2 ATP + L-Glutamine + H2CO3 -> 2 ADP + Phosphate + L-Glutamate + 2 H+ + Carbamoylphosphate  (cytosol)
   Genes: KBDCAC_11175 and (KBDCAC_11170 or KBDCAC_14065)

41. Carbamoyl-phosphate:L-aspartate carbamoyltransferase, EC 2.1.3.2
   L-Aspartate + Carbamoylphosphate -> Phosphate + H+ + N-Carbamoyl-L-aspartate  (cytosol)
   Genes: KBDCAC_07515 or KBDCAC_07510

42. (S)-dihydroorotate:NAD+ oxidoreductase, EC 1.3.1.14, 1.3.3.2
   NAD + S-Dihydroorotate <-> NADH + H+ + Orotate  (cytosol)
   Genes: KBDCAC_11020 or KBDCAC_11015

43. Orotidine-5'-phosphate:diphosphate phospho-alpha-D-ribosyl-transferase, EC 2.4.2.10
   PRPP + Orotate -> PPi + H+ + Orotidylic acid  (cytosol)
   Genes: KBDCAC_05110 or KBDCAC_11010

44. orotidine-5'-phosphate carboxy-lyase (UMP-forming), EC 4.1.1.23
   H+ + Orotidylic acid -> CO2 + UMP  (cytosol)
   Genes: KBDCAC_11025

45. ATP:UDP phosphotransferase, EC 2.7.4.6
   ATP + UDP -> ADP + UTP  (cytosol)

Genes: KBDCAC_06595, KBDCAC_08480, KBDCAC_09330, KBDCAC_11230, KBDCAC_13310, KBDCAC_13670, KBDCAC_15795, KBDCAC_07500, KBDCAC_06200, KBDCAC_14300, KBDCAC_05735, KBDCAC_05760, KBDCAC_11025, KBDCAC_02150, KBDCAC_05110, KBDCAC_11010, KBDCAC_15375, KBDCAC_17070, KBDCAC_01355, KBDCAC_07730, KBDCAC_11180, KBDCAC_07515, KBDCAC_07510, KBDCAC_00710, KBDCAC_11175, KBDCAC_11170, KBDCAC_14065, KBDCAC_06005, KBDCAC_11020, KBDCAC_11015, KBDCAC_10745, KBDCAC_13435, KBDCAC_09005, KBDCAC_07680, KBDCAC_10540, KBDCAC_05745, KBDCAC_17075, KBDCAC_03785, KBDCAC_14000

Subsystem: Pyrimidine metabolism